Cardiolipin Biosynthesis CL(i-16:0/a-17:0/a-21:0/22:0) (PW375069)

Organism: Homo sapiens
Category: Metabolic

Description
Cardiolipin (CL) is an important component of the inner mitochondrial membrane where it constitutes about 20% of the total lipid composition. It is essential for the optimal function of numerous enzymes that are involved in mitochondrial energy metabolism (Wikipedia). Cardiolipin biosynthesis occurs mainly in the mitochondria, but there also exists an alternative synthesis route for CDP-diacylglycerol that takes place in the endoplasmic reticulum. This second route may supplement this pathway. All membrane-localized enzymes are coloured dark green in the image. First, dihydroxyacetone phosphate (or glycerone phosphate) from glycolysis is used by the cytosolic enzyme glycerol-3-phosphate dehydrogenase [NAD(+)] to synthesize sn-glycerol 3-phosphate. Second, the mitochondrial outer membrane enzyme glycerol-3-phosphate acyltransferase esterifies an acyl-group to the sn-1 position of sn-glycerol 3-phosphate to form 1-acyl-sn-glycerol 3-phosphate (lysophosphatidic acid or LPA). Third, the enzyme 1-acyl-sn-glycerol-3-phosphate acyltransferase converts LPA into phosphatidic acid (PA or 1,2-diacyl-sn-glycerol 3-phosphate) by esterifying an acyl-group to the sn-2 position of the glycerol backbone. PA is then transferred to the inner mitochondrial membrane to continue cardiolipin synthesis. Fourth, magnesium-dependent phosphatidate cytidylyltransferase catalyzes the conversion of PA into CDP-diacylglycerol. Fifth, CDP-diacylglycerol--glycerol-3-phosphate 3-phosphatidyltransferase synthesizes phosphatidylglycerophosphate (PGP). Sixth, phosphatidylglycerophosphatase and protein-tyrosine phosphatase dephosphorylates PGP to form phosphatidylglycerol (PG). Last, cardiolipin synthase catalyzes the synthesis of cardiolipin by transferring a phosphatidyl group from a second CDP-diacylglycerol to PG. It requires a divalent metal cation cofactor.

Proteins
Glycerol-3-phosphate dehydrogenase [NAD(+)], cytoplasmic (GPD1, P21695); 1-Acyl-sn-glycerol-3-phosphate acyltransferase epsilon (AGPAT5, Q9NUQ2); Phosphatidate cytidylyltransferase 2 (CDS2, O95674); CDP-diacylglycerol--glycerol-3-phosphate 3-phosphatidyltransferase, mitochondrial (PGS1, Q32NB8); Phosphatidylglycerophosphatase and protein-tyrosine phosphatase 1 (PTPMT1, Q8WUK0); Cardiolipin synthase (CRLS1, Q9UJA2); Glycerol-3-phosphate acyltransferase

Genes in the diagram
GPAM

Metabolites
Anteisoheptadecanoyl-CoA; CDP-DG(i-16:0/a-17:0); Coenzyme A; Cytidine monophosphate; Cytidine triphosphate; Dihydroxyacetone phosphate; Glycerol 3-phosphate; Hydrogen Ion; Isohexadecanoyl-CoA; NAD; NADH; PG(16:0/16:0); Phosphate; Pyrophosphate; Water

Reactions among these elements
1. Dihydroxyacetone phosphate + NADH => Glycerol 3-phosphate + NAD; enzyme: Glycerol-3-phosphate dehydrogenase [NAD(+)], cytoplasmic (GPD1)

References
PMID 16678169, PMID 21173190, PMID 22409430, PMID 16460752